Biosynthesis of various plant secondary metabolites - Yersinia pseudotuberculosis ATCC 6904
KEGG pathway ypq00999
Organism: Yersinia pseudotuberculosis ATCC 6904 (Prokaryotes > Bacteria > Enterobacteria > Yersinia)
Projected from a reference pathway through KEGG orthologs, so not all of it need apply to this organism.
Class: Metabolism > Biosynthesis of other secondary metabolites

Reactions:
  L-Methionine => S-Adenosyl-L-methionine. Orthophosphate + Diphosphate + S-Adenosyl-L-methionine <=> ATP + L-Methionine + H2O (R00177, EC 2.5.1.6). Catalysed by S-adenosylmethionine synthetase: metK (DJ40_3308).
  cis-beta-D-Glucosyl-2-hydroxycinnamate => cis-2-Hydroxycinnamate. cis-beta-D-Glucosyl-2-hydroxycinnamate + H2O <=> cis-2-Hydroxycinnamate + D-Glucose (R04998, EC 3.2.1.21). Catalysed by beta-glucosidase: DJ40_2982, bglB (DJ40_1220).
  3-Dehydroshikimate => 3,5-Dehydroshikimate. 3-Dehydroshikimate + NADP+ <=> 3,5-Dehydroshikimate + NADPH + H+ (R12885, EC 1.1.1.25). Catalysed by shikimate dehydrogenase: aroE (DJ40_2738).
